A KEGG organism pathway
Organism: Etheostoma spectabile (orangethroat darter) (Eukaryotes > Animals > Fishes > other Teleostei) (part 8 of 13)
Derived from the reference map by orthology, which does not show that the pathway is active here.

Further reactions:
(S)-Methylmalonate semialdehyde <=> Methylmalonate. Methylmalonate + Hydrogen peroxide <=> (S)-Methylmalonate semialdehyde + Oxygen + H2O (R03871, EC 1.2.3.1). Catalysed by aldehyde oxidase: aox6.
(S)-Methylmalonate semialdehyde <=> L-3-Aminoisobutanoate. L-3-Aminoisobutanoate + 2-Oxoglutarate <=> (S)-Methylmalonate semialdehyde + L-Glutamate (R04188, EC 2.6.1.22). Catalysed by 4-aminobutyrate aminotransferase / (S)-3-amino-2-methylpropionate transaminase: abat.
(9Z,12Z,15Z)-Octadecatrienoic acid <=> Phosphatidylcholine. Phosphatidylcholine + H2O <=> 1-Acyl-sn-glycero-3-phosphocholine + (9Z,12Z,15Z)-Octadecatrienoic acid (R07859, EC 3.1.1.4). Catalysed by secretory phospholipase A2: proca1 (116674121), 116676315, 116689390, 116690410, pla2g12a (116701343), pla2g10 (116702975), pla2g3 (116704003), 116704104, 116704703, 116705112, pla2g12b (116705164); phospholipase B1, membrane-associated: 116669648, 116679816, si:dkey-177p2.18 (116705907), 116706685; cytosolic phospholipase A2: pla2g4ab (116694957), pla2g4c (116703408), pla2g4f.1 (116705632); calcium-independent phospholipase A2: pla2g6 (116700357); HRAS-like suppressor 3: plaat1l (116673733), 116686943, 116686944, 116696091, 116696137, 116696965.
Phosphatidylcholine <=> Phosphatidate. Phosphatidylcholine + H2O <=> Phosphatidate + Choline (R01310, EC 3.1.4.4). Catalysed by phospholipase D1/2: pld1a (116670513), 116672503, pld2 (116700598); phospholipase D3/4: pld4 (116669814), pld7 (116685934), pld3 (116686976).
Phosphatidylcholine <=> Phosphatidylserine. Phosphatidylcholine + L-Serine <=> Phosphatidylserine + Choline (R07377). Catalysed by phosphatidylserine synthase 1: ptdss1a (116691768), ptdss1b (116701745).
(9Z,12Z,15Z)-Octadecatrienoic acid <=> Phosphatidylcholine. Phosphatidylcholine + H2O <=> 2-Acyl-sn-glycero-3-phosphocholine + (9Z,12Z,15Z)-Octadecatrienoic acid (R07860, EC 3.1.1.32). Catalysed by HRAS-like suppressor 3: plaat1l, 116686943, 116686944, 116696091, 116696137, 116696965.
Phenylpyruvate <=> 2-Hydroxyphenylacetate. Phenylpyruvate + Oxygen <=> 2-Hydroxyphenylacetate + CO2 (R01372, EC 1.13.11.27). Catalysed by 4-hydroxyphenylpyruvate dioxygenase: hpda.
Phenylpyruvate <=> 2-Hydroxy-3-phenylpropenoate (R01378, EC 5.3.2.1). Catalysed by phenylpyruvate tautomerase: mif (116696830).
L-Phenylalanine <=> Phenylpyruvate. L-Phenylalanine + H2O + Oxygen <=> Phenylpyruvate + Ammonia + Hydrogen peroxide (R00689, EC 1.4.3.2). Catalysed by L-amino-acid oxidase: il4i1, 116695345, 116695346, 116695347.
Phenylacetic acid <=> Phenylacetaldehyde. Phenylacetaldehyde + NAD+ + H2O <=> Phenylacetic acid + NADH + H+ (R02536, EC 1.2.1.5). Catalysed by aldehyde dehydrogenase (NAD(P)+): aldh3b4, aldh3b1.
Phenylacetic acid <=> Phenylacetaldehyde. Phenylacetaldehyde + NADP+ + H2O <=> Phenylacetic acid + NADPH + H+ (R02537, EC 1.2.1.5). Catalysed by aldehyde dehydrogenase (NAD(P)+): aldh3b4, aldh3b1.
3-Fumarylpyruvate <=> Fumarate + Pyruvate. 3-Fumarylpyruvate + H2O <=> Fumarate + Pyruvate (R01085, EC 3.7.1.5). Catalysed by acylpyruvate hydrolase: fahd1 (116702529).
Gentisate aldehyde <=> 2,5-Dihydroxybenzoate. 2,5-Dihydroxybenzoate + Hydrogen peroxide <=> Gentisate aldehyde + Oxygen + H2O (R02657, EC 1.2.3.1). Catalysed by aldehyde oxidase: aox6.
L-Phenylalanine <=> Phenethylamine. L-Phenylalanine <=> Phenethylamine + CO2 (R00699, EC 4.1.1.28). Catalysed by aromatic-L-amino-acid/L-tryptophan decarboxylase: ddc, 116701058.
L-Phenylalanine <=> L-Tyrosine. Tetrahydrobiopterin + L-Phenylalanine + Oxygen <=> Dihydrobiopterin + L-Tyrosine + H2O (R01795, EC 1.14.16.1). Catalysed by phenylalanine-4-hydroxylase: pah (116673355).
L-Tyrosine + 3,4-Dihydroxy-L-phenylalanine <=> Dopaquinone. 3,4-Dihydroxy-L-phenylalanine + L-Tyrosine + Oxygen <=> Dopaquinone + 3,4-Dihydroxy-L-phenylalanine + H2O (R02078, EC 1.14.18.1). Catalysed by tyrosinase: tyr, 116700242.
3-(4-Hydroxyphenyl)pyruvate <=> 2-Hydroxy-3-(4-hydroxyphenyl)propenoate (R03342, EC 5.3.2.1). Catalysed by phenylpyruvate tautomerase: mif.
4-Hydroxyphenylacetaldehyde <=> 4-Hydroxyphenylacetate. 4-Hydroxyphenylacetaldehyde + NAD+ + H2O <=> 4-Hydroxyphenylacetate + NADH + H+ (R02695, EC 1.2.1.5). Catalysed by aldehyde dehydrogenase (NAD(P)+): aldh3b4, aldh3b1.
4-Hydroxyphenylacetaldehyde <=> 4-Hydroxyphenylacetate. 4-Hydroxyphenylacetaldehyde + NADP+ + H2O <=> 4-Hydroxyphenylacetate + NADPH + H+ (R02697, EC 1.2.1.5). Catalysed by aldehyde dehydrogenase (NAD(P)+): aldh3b4, aldh3b1.
Mandelonitrile <=> Prunasin. Prunasin + H2O <=> Mandelonitrile + D-Glucose (R02558, EC 3.2.1.21). Catalysed by beta-glucosidase: gba3 (116707120).
Prunasin <=> Amygdalin. Prunasin + D-Glucose <=> Amygdalin + H2O (R02985, EC 3.2.1.21). Catalysed by beta-glucosidase: gba3.
Quercetin <=> Isoquercitrin. Isoquercitrin + H2O <=> Quercetin + beta-D-Glucose (R13065, EC 3.2.1.21). Catalysed by beta-glucosidase: gba3.
4-Coumaryl alcohol <=> p-Hydroxyphenyl lignin (R04007, EC 1.11.1.7). Catalysed by peroxiredoxin 6: prdx6 (116695940), 116698748.
Coniferyl alcohol <=> Guaiacyl lignin (R02596, EC 1.11.1.7). Catalysed by peroxiredoxin 6: prdx6, 116698748.
Sinapyl alcohol <=> Syringyl lignin (R03919, EC 1.11.1.7). Catalysed by peroxiredoxin 6: prdx6, 116698748.
cis-Aconitate <=> Itaconate. cis-Aconitate <=> Itaconate + CO2 (R02243, EC 4.1.1.6). Catalysed by aconitate decarboxylase: irg1l (116697019), acod1 (116698380).
Citrate <=> beta-Citryl-L-glutamate. ATP + Citrate + L-Glutamate <=> ADP + Orthophosphate + beta-Citryl-L-glutamate (R10677, EC 6.3.1.17). Catalysed by beta-citrylglutamate/N-acetylaspartylglutamate synthase: rimkla (116692402).
3-Phospho-D-glyceroyl phosphate <=> 2,3-Bisphospho-D-glycerate (R01662, EC 5.4.2.4). Catalysed by bisphosphoglycerate/phosphoglycerate mutase: bpgm.
2,3-Bisphospho-D-glycerate <=> 3-Phospho-D-glycerate. 2,3-Bisphospho-D-glycerate + Protein histidine <=> 3-Phospho-D-glycerate + Protein N(tau)-phospho-L-histidine (R01516, EC 5.4.2.11). Catalysed by bisphosphoglycerate/phosphoglycerate mutase: bpgm.
2,3-Bisphospho-D-glycerate <=> 2-Phospho-D-glycerate. 2,3-Bisphospho-D-glycerate + H2O <=> 2-Phospho-D-glycerate + Orthophosphate (R09532, EC 3.1.3.80). Catalysed by multiple inositol-polyphosphate phosphatase / 2,3-bisphosphoglycerate 3-phosphatase: minpp1a (116705333), 116705334.
D-Ribulose 5-phosphate <=> D-Ribulose. ATP + D-Ribulose <=> ADP + D-Ribulose 5-phosphate (R01526, EC 2.7.1.47). Catalysed by D-ribulokinase: fggy (116698742).
GTP <=> GMP. GTP + H2O <=> GMP + Diphosphate (R00426, EC 3.6.1.9). Catalysed by ectonucleotide pyrophosphatase/phosphodiesterase family member 1/3: 116691915, enpp1.
GMP <=> GDP. GDP + H2O <=> GMP + Orthophosphate (R00328, EC 3.6.1.5, 3.6.1.6). Catalysed by apyrase: entpd1, entpd3; ectonucleoside triphosphate diphosphohydrolase 5/6: entpd5a (116669691), entpd5b (116706769); soluble calcium-activated nucleotidase 1: 116702564, cant1b (116704974), 116706978; ectonucleoside triphosphate diphosphohydrolase 4: entpd4 (116690193).
GDP <=> GTP. GTP + H2O <=> GDP + Orthophosphate (R00335, EC 3.6.1.5). Catalysed by apyrase: entpd1, entpd3.
Guanosine 3'-diphosphate 5'-triphosphate <=> Guanosine 3',5'-bis(diphosphate). Guanosine 3'-diphosphate 5'-triphosphate + H2O <=> Guanosine 3',5'-bis(diphosphate) + Orthophosphate (R03409, EC 3.6.1.11). Catalysed by exopolyphosphatase: prune1 (116679497).
Guanosine 3',5'-bis(diphosphate) <=> GDP. Guanosine 3',5'-bis(diphosphate) + H2O <=> GDP + Diphosphate (R00336, EC 3.1.7.2). Catalysed by guanosine-3',5'-bis(diphosphate) 3'-pyrophosphohydrolase: hddc3 (116687253).
GDP <=> GTP. GTP + Pyruvate <=> GDP + Phosphoenolpyruvate (R00430, EC 2.7.1.40). Catalysed by pyruvate kinase: pkma, pklr, pkmb.
GTP <=> 3',5'-Cyclic GMP. GTP <=> 3',5'-Cyclic GMP + Diphosphate (R00434, EC 4.6.1.1, 4.6.1.2). Catalysed by guanylate cyclase, other: 116690541, 116697365; adenylate cyclase 1: adcy1a (116695549), 116699106; adenylate cyclase 2: adcy2a (116690645), adcy2b (116701410); adenylate cyclase 3: 116686433, adcy3a (116699442), 116706561; adenylate cyclase 5: 116684799, 116698375; adenylate cyclase 6: 116692318, adcy6a (116692820); adenylate cyclase 7: adcy7 (116693865); adenylate cyclase 8: adcy8 (116698871), si:dkey-206f10.1 (116705853); adenylate cyclase 9: adcy9b (116702848), adcy9a (116706628); guanylate cyclase soluble subunit alpha: gucy1a2 (116686902), gucy1a1 (116699123); guanylate cyclase soluble subunit beta: gucy1b2 (116673675), gucy1b1 (116699152); heat-stable enterotoxin receptor: gucy2cb (116671189), gucy2ca (116702456); guanylate cyclase 2F: gc2 (116669494), gucy2f (116687144); atrial natriuretic peptide receptor 2: 116696126, npr2 (116704376); guanylate cyclase 2G: gucy2g (116670952).
3',5'-Cyclic GMP <=> GMP. 3',5'-Cyclic GMP + H2O <=> GMP (R01234, EC 3.1.4.17, 3.1.4.35). Catalysed by rod cGMP-specific 3',5'-cyclic phosphodiesterase subunit alpha: pde6a (116696542); cGMP-inhibited 3',5'-cyclic phosphodiesterase B: pde3b (116693654); dual 3',5'-cyclic-AMP and -GMP phosphodiesterase 11: pde11al (116691788), pde11a (116698212); calcium/calmodulin-dependent 3',5'-cyclic nucleotide phosphodiesterase: pde1ca (116685874), pde1b (116687429), pde1a (116697904), pde1cb (116698514); rod cGMP-specific 3',5'-cyclic phosphodiesterase subunit beta: pde6b (116703907); cone cGMP-specific 3',5'-cyclic phosphodiesterase subunit alpha': pde6c (116671280), 116704875; retinal rod rhodopsin-sensitive cGMP 3',5'-cyclic phosphodiesterase subunit delta: pde6d (116695206); retinal rod rhodopsin-sensitive cGMP 3',5'-cyclic phosphodiesterase subunit gamma: pde6gb (116671022); retinal cone rhodopsin-sensitive cGMP 3',5'-cyclic phosphodiesterase subunit gamma: 116698065, pde6hb (116703562), 116706588; high affinity cGMP-specific 3',5'-cyclic phosphodiesterase 9: 116674241, pde9ac (116684631), 116697860, pde9aa (116698345); cGMP-specific 3',5'-cyclic phosphodiesterase: pde5ab (116678836), pde5aa (116706049); cGMP-dependent 3',5'-cyclic phosphodiesterase: pde2a (116684073); cAMP and cAMP-inhibited cGMP 3',5'-cyclic phosphodiesterase 10: pde10a (116705202); cGMP-inhibited 3',5'-cyclic phosphodiesterase A: 116679195, 116694177.
Guanine <=> GMP. GMP + Diphosphate <=> Guanine + 5-Phospho-alpha-D-ribose 1-diphosphate (R01229, EC 2.4.2.8). Catalysed by hypoxanthine phosphoribosyltransferase: hprt1l (116694716), hprt1 (116697210).
Xanthine <=> Xanthosine 5'-phosphate. Xanthosine 5'-phosphate + Diphosphate <=> Xanthine + 5-Phospho-alpha-D-ribose 1-diphosphate (R02142, EC 2.4.2.8). Catalysed by hypoxanthine phosphoribosyltransferase: hprt1l, hprt1.
Xanthosine 5'-phosphate <=> Xanthosine. Xanthosine 5'-phosphate + H2O <=> Xanthosine + Orthophosphate (R02719, EC 3.1.3.5). Catalysed by 5'-nucleotidase: nt5c2b, 116670161, nt5m, nt5c2a, nt5c1aa, nt5c2l1, 116706863; 5'-nucleotidase: nt5e, 116706789.
Xanthosine <=> Xanthine. Xanthosine + Orthophosphate <=> Xanthine + alpha-D-Ribose 1-phosphate (R02297, EC 2.4.2.1). Catalysed by purine-nucleoside phosphorylase: pnp4a, pnp6, 116699018, pnp5a.
1,7-Dimethylxanthine <=> 5-Acetylamino-6-formylamino-3-methyluracil (R07940, EC 2.3.1.5). Catalysed by arylamine N-acetyltransferase: 116688385.
dGTP <=> dGMP. dGTP + H2O <=> dGMP + Diphosphate (R01855, EC 3.6.1.-). Catalysed by XTP/dITP diphosphohydrolase: itpa (116695422).
Deoxyguanosine <=> dGMP. ATP + Deoxyguanosine <=> ADP + dGMP (R01967, EC 2.7.1.113). Catalysed by deoxycitidine/deoxyadenosine/deoxyguanosine kinase: dck (116704722); deoxyguanosine kinase: dguok (116689331).
Deoxyguanosine <=> dGMP. dGMP + H2O <=> Deoxyguanosine + Orthophosphate (R01968, EC 3.1.3.5, 3.1.3.89). Catalysed by 5'-nucleotidase: nt5c2b, 116670161, nt5m, nt5c2a, nt5c1aa, nt5c2l1, 116706863; 5'-deoxynucleotidase: hddc2 (116706856); 5'-nucleotidase: nt5e, 116706789.
Deoxyguanosine <=> Guanine. Deoxyguanosine + Orthophosphate <=> Guanine + 2-Deoxy-D-ribose 1-phosphate (R01969, EC 2.4.2.1). Catalysed by purine-nucleoside phosphorylase: pnp4a, pnp6, 116699018, pnp5a.
Dihydrofolate <=> Folate. Dihydrofolate + NAD+ <=> Folate + NADH + H+ (R02235, EC 1.5.1.3). Catalysed by dihydrofolate reductase: dhfr, zgc:153031.
Folate <=> Tetrahydrofolate. Tetrahydrofolate + 2 NAD+ <=> Folate + 2 NADH + 2 H+ (R00937, EC 1.5.1.3). Catalysed by dihydrofolate reductase: dhfr, zgc:153031.
Tetrahydrofolate <=> 10-Formyltetrahydrofolate. 10-Formyltetrahydrofolate + NADP+ + H2O <=> Tetrahydrofolate + CO2 + NADPH + H+ (R00941, EC 1.5.1.6). Catalysed by formyltetrahydrofolate dehydrogenase: aldh1l2 (116673139), aldh1l1 (116688206).
5,10-Methylenetetrahydrofolate <=> 5-Methyltetrahydrofolate. 5-Methyltetrahydrofolate + NADP+ <=> 5,10-Methylenetetrahydrofolate + NADPH + H+ (R01224, EC 1.5.1.53). Catalysed by methylenetetrahydrofolate reductase (NADPH): mthfr (116691919).
Folinic acid <=> 5,10-Methenyltetrahydrofolate. ATP + Folinic acid + H+ <=> ADP + Orthophosphate + 5,10-Methenyltetrahydrofolate (R02301, EC 6.3.3.2). Catalysed by 5-formyltetrahydrofolate cyclo-ligase: mthfs (116694144).
Tetrahydrofolate <=> 10-Formyltetrahydrofolate. L-Methionyl-tRNA + 10-Formyltetrahydrofolate <=> Tetrahydrofolate + N-Formylmethionyl-tRNA (R03940, EC 2.1.2.9). Catalysed by methionyl-tRNA formyltransferase: mtfmt (116702544).
Tetrahydrofolate <=> 5,10-Methenyltetrahydrofolate. 5'-Phosphoribosylglycinamide + 5,10-Methenyltetrahydrofolate + H2O <=> 5'-Phosphoribosyl-N-formylglycinamide + Tetrahydrofolate (R04326, EC 2.1.2.2). Catalysed by phosphoribosylamine--glycine ligase / phosphoribosylglycinamide formyltransferase / phosphoribosylformylglycinamidine cyclo-ligase: gart.
Folate <=> Tetrahydrofolate. Tetrahydrofolate + 2 NADP+ <=> Folate + 2 NADPH + 2 H+ (R00940, EC 1.5.1.3). Catalysed by dihydrofolate reductase: dhfr, zgc:153031.
Dihydrofolate <=> Folate. Dihydrofolate + NADP+ <=> Folate + NADPH + H+ (R02236, EC 1.5.1.3). Catalysed by dihydrofolate reductase: dhfr, zgc:153031.
L-Methionine <=> 4-Methylthio-2-oxobutanoic acid. L-Methionine + H2O + Oxygen <=> 4-Methylthio-2-oxobutanoic acid + Ammonia + Hydrogen peroxide (R00648, EC 1.4.3.2). Catalysed by L-amino-acid oxidase: il4i1, 116695345, 116695346, 116695347.
Thiosulfate <=> Sulfite. Thiosulfate + Cyanide ion <=> Sulfite + Thiocyanate (R01931, EC 2.8.1.1). Catalysed by thiosulfate/3-mercaptopyruvate sulfurtransferase: mpst.
ADP <=> AMP. ADP + H2O <=> AMP + Orthophosphate (R00122, EC 3.6.1.5). Catalysed by apyrase: entpd1, entpd3.
AMP <=> Adenosine. ATP + Adenosine <=> ADP + AMP (R00185, EC 2.7.1.20). Catalysed by adenosine kinase: 116671388, adka (116705385).
Adenosine <=> Adenine. Adenosine + Orthophosphate <=> Adenine + alpha-D-Ribose 1-phosphate (R01561, EC 2.4.2.1). Catalysed by purine-nucleoside phosphorylase: pnp4a, pnp6, 116699018, pnp5a.
AMP <=> Adenine. AMP + Diphosphate <=> Adenine + 5-Phospho-alpha-D-ribose 1-diphosphate (R00190, EC 2.4.2.7). Catalysed by adenine phosphoribosyltransferase: aprt (116696469).
P1,P4-Bis(5'-adenosyl)tetraphosphate <=> ATP. P1,P4-Bis(5'-adenosyl)tetraphosphate + H2O <=> ATP + AMP (R00184, EC 3.6.1.17). Catalysed by bis(5'-nucleosidyl)-tetraphosphatase: nudt2 (116688551).
ATP <=> AMP. ATP + H2O <=> AMP + Diphosphate (R00087, EC 3.6.1.9). Catalysed by ectonucleotide pyrophosphatase/phosphodiesterase family member 1/3: 116691915, enpp1.
ATP <=> 3',5'-Cyclic AMP. ATP <=> 3',5'-Cyclic AMP + Diphosphate (R00089, EC 4.6.1.1). Catalysed by adenylate cyclase 1: adcy1a, 116699106; adenylate cyclase 2: adcy2a, adcy2b; adenylate cyclase 3: 116686433, adcy3a, 116706561; adenylate cyclase 5: 116684799, 116698375; adenylate cyclase 6: 116692318, adcy6a; adenylate cyclase 7: adcy7; adenylate cyclase 8: adcy8, si:dkey-206f10.1; adenylate cyclase 9: adcy9b, adcy9a.
3',5'-Cyclic AMP <=> AMP. 3',5'-Cyclic AMP + H2O <=> AMP (R00191, EC 3.1.4.17, 3.1.4.53). Catalysed by cAMP-specific phosphodiesterase 4: 116689604, pde4ba (116694953), 116696145, 116697176, 116698546, pde4ca (116699844), pde4a (116702916); cGMP-inhibited 3',5'-cyclic phosphodiesterase B: pde3b; dual 3',5'-cyclic-AMP and -GMP phosphodiesterase 11: pde11al, pde11a; calcium/calmodulin-dependent 3',5'-cyclic nucleotide phosphodiesterase: pde1ca, pde1b, pde1a, pde1cb; cGMP-dependent 3',5'-cyclic phosphodiesterase: pde2a; high affinity cAMP-specific 3',5'-cyclic phosphodiesterase 7: pde7a (116672553), pde7b (116706406); high affinity cAMP-specific and IBMX-insensitive 3',5'-cyclic phosphodiesterase 8: pde8a (116687456), pde8b (116704118); cAMP and cAMP-inhibited cGMP 3',5'-cyclic phosphodiesterase 10: pde10a; cGMP-inhibited 3',5'-cyclic phosphodiesterase A: 116679195, 116694177.
dATP <=> dADP. dATP + Pyruvate <=> dADP + Phosphoenolpyruvate (R01138, EC 2.7.1.40). Catalysed by pyruvate kinase: pkma, pklr, pkmb.
dADP <=> dAMP. ATP + dAMP <=> ADP + dADP (R01547, EC 2.7.4.3). Catalysed by adenylate kinase: ak7b, ak8, ak4, ak5, ak2, ak1; adenylate kinase: ak6; adenylate/nucleoside-diphosphate kinase: ak9.
dAMP <=> Deoxyadenosine. dAMP + H2O <=> Deoxyadenosine + Orthophosphate (R02088, EC 3.1.3.5, 3.1.3.89). Catalysed by 5'-nucleotidase: nt5c2b, 116670161, nt5m, nt5c2a, nt5c1aa, nt5c2l1, 116706863; 5'-deoxynucleotidase: hddc2; 5'-nucleotidase: nt5e, 116706789.
Deoxyadenosine <=> Deoxyinosine. Deoxyadenosine + H2O <=> Deoxyinosine + Ammonia (R02556, EC 3.5.4.4). Catalysed by adenosine deaminase: ada; adenosine deaminase CECR1: ada2b, ada2a.
Deoxyadenosine <=> Adenine. Deoxyadenosine + Orthophosphate <=> Adenine + 2-Deoxy-D-ribose 1-phosphate (R02557, EC 2.4.2.1). Catalysed by purine-nucleoside phosphorylase: pnp4a, pnp6, 116699018, pnp5a.
dAMP <=> Deoxyadenosine. ATP + Deoxyadenosine <=> ADP + dAMP (R02089, EC 2.7.1.76). Catalysed by deoxycitidine/deoxyadenosine/deoxyguanosine kinase: dck.
Sulfite <=> Sulfate. Sulfite + Oxygen + H2O <=> Sulfate + Hydrogen peroxide (R00533, EC 1.8.3.1). Catalysed by sulfite oxidase: 116679835, 116687224.
Hydrogen sulfide <=> S-Sulfanylglutathione. Hydrogen sulfide + Glutathione + Quinone <=> S-Sulfanylglutathione + Hydroquinone (R11929, EC 1.8.5.8). Catalysed by eukaryotic sulfide quinone oxidoreductase: sqor (116693881).
S-Sulfanylglutathione <=> Sulfite. S-Sulfanylglutathione + Oxygen + H2O <=> Glutathione + Sulfite (R08678, EC 1.13.11.18). Catalysed by sulfur dioxygenase: ethe1 (116690978).
Cob(I)yrinate a,c diamide <=> Adenosyl cobyrinate a,c diamide. Cob(I)yrinate a,c diamide + ATP <=> Adenosyl cobyrinate a,c diamide + Triphosphate (R05220, EC 2.5.1.17). Catalysed by cob(I)alamin adenosyltransferase: mmab.
1-(5'-Phosphoribosyl)-5-amino-4-imidazolecarboxamide <=> 5-Amino-4-imidazolecarboxyamide. 1-(5'-Phosphoribosyl)-5-amino-4-imidazolecarboxamide + Diphosphate <=> 5-Amino-4-imidazolecarboxyamide + 5-Phospho-alpha-D-ribose 1-diphosphate (R04378, EC 2.4.2.7). Catalysed by adenine phosphoribosyltransferase: aprt.
Hypoxanthine <=> Deoxyinosine. Deoxyinosine + Orthophosphate <=> Hypoxanthine + 2-Deoxy-D-ribose 1-phosphate (R02748, EC 2.4.2.1). Catalysed by purine-nucleoside phosphorylase: pnp4a, pnp6, 116699018, pnp5a.
IMP <=> Hypoxanthine. IMP + Diphosphate <=> Hypoxanthine + 5-Phospho-alpha-D-ribose 1-diphosphate (R01132, EC 2.4.2.8). Catalysed by hypoxanthine phosphoribosyltransferase: hprt1l, hprt1.
IMP <=> GMP. IMP + Ammonia + NADP+ <=> GMP + NADPH + H+ (R01134, EC 1.7.1.7). Catalysed by GMP reductase: gmpr (116701815), gmpr2 (116707014).
Dimethylallyl diphosphate <=> tRNA containing 6-isopentenyladenosine. Dimethylallyl diphosphate + tRNA adenine <=> Diphosphate + tRNA containing 6-isopentenyladenosine (R01122, EC 2.5.1.75). Catalysed by tRNA dimethylallyltransferase: trit1 (116701198).
3-Methyl-2-oxobutanoic acid <=> [Dihydrolipoyllysine-residue (2-methylpropanoyl)transferase] S-(2-methylpropanoyl)dihydrolipoyllysine. 3-Methyl-2-oxobutanoic acid + Enzyme N6-(lipoyl)lysine <=> [Dihydrolipoyllysine-residue (2-methylpropanoyl)transferase] S-(2-methylpropanoyl)dihydrolipoyllysine + CO2 (R01701, EC 1.2.4.4). Catalysed by 2-oxoisovalerate dehydrogenase E1 component subunit alpha: bckdha; 2-oxoisovalerate dehydrogenase E1 component subunit beta: bckdhb.
2-Oxobutanoate <=> 2-(alpha-Hydroxypropyl)thiamine diphosphate. 2-Oxobutanoate + Thiamin diphosphate <=> 2-(alpha-Hydroxypropyl)thiamine diphosphate + CO2 (R10996, EC 1.2.4.4). Catalysed by 2-oxoisovalerate dehydrogenase E1 component subunit alpha: bckdha; 2-oxoisovalerate dehydrogenase E1 component subunit beta: bckdhb.
2-(alpha-Hydroxypropyl)thiamine diphosphate <=> Enzyme N6-(S-propyldihydrolipoyl)lysine. 2-(alpha-Hydroxypropyl)thiamine diphosphate + Enzyme N6-(lipoyl)lysine <=> Enzyme N6-(S-propyldihydrolipoyl)lysine + Thiamin diphosphate (R10997, EC 1.2.4.4). Catalysed by 2-oxoisovalerate dehydrogenase E1 component subunit alpha: bckdha; 2-oxoisovalerate dehydrogenase E1 component subunit beta: bckdhb.
(S)-3-Methyl-2-oxopentanoic acid <=> [Dihydrolipoyllysine-residue (2-methylpropanoyl)transferase] S-(2-methylbutanoyl)dihydrolipoyllysine. (S)-3-Methyl-2-oxopentanoic acid + Enzyme N6-(lipoyl)lysine <=> [Dihydrolipoyllysine-residue (2-methylpropanoyl)transferase] S-(2-methylbutanoyl)dihydrolipoyllysine + CO2 (R04225, EC 1.2.4.4). Catalysed by 2-oxoisovalerate dehydrogenase E1 component subunit alpha: bckdha; 2-oxoisovalerate dehydrogenase E1 component subunit beta: bckdhb.
alpha-D-Glucose <=> D-Fructose (R00878, EC 5.3.1.5). Catalysed by xylose isomerase: 116690670.
D-Fructose <=> D-Fructose 6-phosphate. ATP + D-Fructose <=> ADP + D-Fructose 6-phosphate (R00760, EC 2.7.1.1). Catalysed by hexokinase: 116686620, 116687381, hk2.
D-Fructose <=> D-Fructose 1-phosphate. ATP + D-Fructose <=> ADP + D-Fructose 1-phosphate (R00866, EC 2.7.1.3). Catalysed by ketohexokinase: khk (116685272).
D-Fructose 1-phosphate <=> Glycerone phosphate. D-Fructose 1-phosphate <=> Glycerone phosphate + D-Glyceraldehyde (R02568, EC 4.1.2.13). Catalysed by fructose-bisphosphate aldolase, class I: aldoab, aldoca, aldob, aldocb, 116703533.
alpha-D-Glucose <=> beta-D-Glucose (R01602, EC 5.1.3.3). Catalysed by aldose 1-epimerase: galm.
beta-D-Glucose <=> beta-D-Glucose 6-phosphate. ATP + beta-D-Glucose <=> ADP + beta-D-Glucose 6-phosphate (R01600, EC 2.7.1.1, 2.7.1.2). Catalysed by hexokinase: 116686620, 116687381, hk2; glucokinase: gck.
beta-D-Glucose <=> beta-D-Glucose 6-phosphate. beta-D-Glucose + ADP <=> beta-D-Glucose 6-phosphate + AMP (R09086, EC 2.7.1.147). Catalysed by ADP-dependent glucokinase: adpgk.
alpha-D-Glucose <=> Dextrin. Dextrin + H2O <=> D-Glucose + Dextrin (R01791, EC 3.2.1.3). Catalysed by maltase-glucoamylase: si (116684518).
alpha-D-Glucose 6-phosphate <=> alpha-D-Glucose. alpha-D-Glucose 6-phosphate + H2O <=> alpha-D-Glucose + Orthophosphate (R01788, EC 3.1.3.9). Catalysed by glucose-6-phosphatase: g6pc1a.2 (116670962), g6pc1a.1 (116670963), g6pc3 (116671222), 116702594.
(Man)1 (Ser/Thr)1 <=> (GlcNAc)1 (Man)1 (Ser/Thr)1. UDP-N-acetyl-D-glucosamine + G13027 <=> UDP + G13026 (R07619, EC 2.4.1.-). Catalysed by beta-1,2-N-acetylglucosaminyltransferase: pomgnt1 (116695828).
CTP <=> CMP. CTP + H2O <=> CMP + Diphosphate (R00515, EC 3.6.1.9, 3.6.1.-). Catalysed by ectonucleotide pyrophosphatase/phosphodiesterase family member 1/3: 116691915, enpp1; putative bifunctional nucleoside triphosphate pyrophosphatase / methyltransferase: asmtl (116698158).
CMP <=> Cytidine. CMP + H2O <=> Cytidine + Orthophosphate (R00511, EC 3.1.3.5, 3.1.3.91). Catalysed by 5'-nucleotidase: nt5c2b, 116670161, nt5m, nt5c2a, nt5c1aa, nt5c2l1, 116706863; 5'-nucleotidase: nt5e, 116706789; 7-methylguanosine nucleotidase: 116671673, nt5c3a (116691504), nt5c3b (116703346).
Cytidine <=> Uridine. Cytidine + H2O <=> Uridine + Ammonia (R01878, EC 3.5.4.5). Catalysed by cytidine deaminase: cdab (116687785), zgc:103586 (116707301).
Malonate <=> Malonyl-CoA. ATP + Malonate + CoA <=> AMP + Diphosphate + Malonyl-CoA (R12300, EC 6.2.1.76, 6.2.1.-). Catalysed by malonyl-CoA/methylmalonyl-CoA synthetase: acsf3.
Uracil <=> Pseudouridine 5'-phosphate. Uracil + D-Ribose 5-phosphate <=> Pseudouridine 5'-phosphate + H2O (R01055, EC 4.2.1.70). Catalysed by pseudouridylate synthase / pseudouridine kinase: 116693929.
CMP <=> Cytidine. ATP + Cytidine <=> ADP + CMP (R00513, EC 2.7.1.48). Catalysed by uridine kinase: uckl1a (116692105), uckl1b (116693105), uck2a (116695440), uck2b (116699774), uck1 (116704337), si:ch211-243j20.2 (116706319).
CMP <=> Cytidine. UTP + Cytidine <=> UDP + CMP (R00516). Catalysed by uridine kinase: uckl1a, uckl1b, uck2a, uck2b, uck1, si:ch211-243j20.2.
CMP <=> Cytidine. GTP + Cytidine <=> GDP + CMP (R00517, EC 2.7.1.48). Catalysed by uridine kinase: uckl1a, uckl1b, uck2a, uck2b, uck1, si:ch211-243j20.2.
CMP <=> Cytidine. dATP + Cytidine <=> dADP + CMP (R01548). Catalysed by uridine kinase: uckl1a, uckl1b, uck2a, uck2b, uck1, si:ch211-243j20.2.
CMP <=> Cytidine. dGTP + Cytidine <=> dGDP + CMP (R02091). Catalysed by uridine kinase: uckl1a, uckl1b, uck2a, uck2b, uck1, si:ch211-243j20.2.
CMP <=> Cytidine. dCTP + Cytidine <=> dCDP + CMP (R02371). Catalysed by uridine kinase: uckl1a, uckl1b, uck2a, uck2b, uck1, si:ch211-243j20.2.
CMP <=> Cytidine. dUTP + Cytidine <=> dUDP + CMP (R02372). Catalysed by uridine kinase: uckl1a, uckl1b, uck2a, uck2b, uck1, si:ch211-243j20.2.
CTP <=> CDP. CTP + H2O <=> CDP + Orthophosphate (R00569, EC 3.6.1.5). Catalysed by apyrase: entpd1, entpd3.
CDP <=> CMP. ATP + CMP <=> ADP + CDP (R00512, EC 2.7.4.14). Catalysed by UMP-CMP kinase: cmpk1; UMP-CMP kinase 2, mitochondrial: cmpk2.
CDP <=> CMP. CDP + H2O <=> CMP + Orthophosphate (R00514, EC 3.6.1.5). Catalysed by apyrase: entpd1, entpd3.
dCTP <=> dCMP. dCTP + H2O <=> dCMP + Diphosphate (R01668, EC 3.6.1.12). Catalysed by dCTP diphosphatase: dctpp1 (116703917).
UTP <=> UDP. UTP + H2O <=> UDP + Orthophosphate (R00159, EC 3.6.1.5). Catalysed by apyrase: entpd1, entpd3.
dUDP <=> dUMP. ATP + dUMP <=> ADP + dUDP (R02098, EC 2.7.4.9). Catalysed by dTMP kinase: dtymk.
dUMP <=> dCMP. dCMP + H2O <=> dUMP + Ammonia (R01663, EC 3.5.4.12). Catalysed by dCMP deaminase: dctd (116706386).
L-Lysine + Biotin <=> Biocytin. Biocytin + H2O <=> Biotin + L-Lysine (R01077, EC 3.5.1.12). Catalysed by biotinidase: 116701988.
D-Proline <=> 1-Pyrroline-2-carboxylate. D-Proline + Oxygen <=> 1-Pyrroline-2-carboxylate + Hydrogen peroxide (R02894, EC 1.4.3.3). Catalysed by D-amino-acid oxidase: dao.
Cadaverine <=> 5-Aminopentanal. Cadaverine + H2O + Oxygen <=> 5-Aminopentanal + Ammonia + Hydrogen peroxide (R06740, EC 1.4.3.21). Catalysed by primary-amine oxidase: 116675329, 116703269.
(S)-2,3,4,5-Tetrahydropyridine-2-carboxylate <=> L-Pipecolate. L-Pipecolate + Oxygen <=> (S)-2,3,4,5-Tetrahydropyridine-2-carboxylate + Hydrogen peroxide (R02204, EC 1.5.3.7). Catalysed by sarcosine oxidase / L-pipecolate oxidase: pipox, 116695626.
D-Serine <=> Pyruvate. D-Serine <=> Pyruvate + Ammonia (R00221, EC 4.3.1.18). Catalysed by D-serine ammonia-lyase: zgc:162816 (116699544).
L-Serine <=> Dehydroalanine. L-Serine <=> Dehydroalanine + H2O (R00590, EC 4.3.1.17). Catalysed by L-serine/L-threonine ammonia-lyase: sdsl, 116686694.
L-Serine <=> L-Cysteine. L-Serine + Hydrogen sulfide <=> L-Cysteine + H2O (R00891, EC 4.2.1.22). Catalysed by cystathionine beta-synthase: 116673670, cbsb.
L-Serine <=> 5,10-Methylenetetrahydromethanopterin. L-Serine + 5,6,7,8-Tetrahydromethanopterin <=> 5,10-Methylenetetrahydromethanopterin + Glycine + H2O (R09099, EC 2.1.2.1). Catalysed by glycine hydroxymethyltransferase: shmt2, shmt1.
UDP-N-acetyl-alpha-D-glucosamine <=> Chitin. UDP-N-acetyl-alpha-D-glucosamine + Chitin <=> UDP + Chitin (R02335, EC 2.4.1.16). Catalysed by chitin synthase: 116676717, 116676844, chs1 (116692741).
Chitin <=> N-Acetyl-D-glucosamine. Chitin + H2O <=> N-Acetyl-D-glucosamine + Chitin (R01206, EC 3.2.1.14). Catalysed by chitinase: 116687639, chia.1 (116687640), 116688572, 116692156, 116692157, 116692158, 116692161.
N-Acetyl-D-glucosamine <=> N-Acetyl-D-mannosamine (R01207, EC 5.1.3.8). Catalysed by N-acylglucosamine 2-epimerase: renbp (116693003).
Chitin <=> Chitobiose. Chitin + H2O <=> Chitobiose + Chitin (R02334, EC 3.2.1.14). Catalysed by chitinase: 116687639, chia.1, 116688572, 116692156, 116692157, 116692158, 116692161.
Chitobiose <=> N-Acetyl-D-glucosamine. Chitobiose + H2O <=> 2 N-Acetyl-D-glucosamine (R00022, EC 3.2.1.52). Catalysed by hexosaminidase: hexa, hexb.
Uroporphyrinogen I <=> Coproporphyrinogen I. Uroporphyrinogen I <=> Coproporphyrinogen I + 4 CO2 (R04972, EC 4.1.1.37). Catalysed by uroporphyrinogen decarboxylase: urod.
Heme <=> Biliverdin. Heme + 3 [Reduced NADPH---hemoprotein reductase] + 3 Oxygen <=> Biliverdin + CO + Fe2+ + 3 [Oxidized NADPH---hemoprotein reductase] + 3 H2O (R00311, EC 1.14.14.18). Catalysed by heme oxygenase 1: hmox1a (116702389), hmox1b (116702895); heme oxygenase 2: hmox2b (116702858).
Heme <=> Cytochrome c. Cytochrome c <=> Apocytochrome c + Heme (R02480, EC 4.4.1.17). Catalysed by cytochrome c heme-lyase: hccsb (116672246).
Heme <=> Heme O. Heme + H2O + trans,trans-Farnesyl diphosphate <=> Heme O + Diphosphate (R07411, EC 2.5.1.141). Catalysed by heme o synthase: cox10 (116671074).

This pathway is Metabolic pathways - Etheostoma spectabile (orangethroat darter).
KEGG pathway esp01100
